Clostridium difficile 630 (csbl/Jenior_CdifficileGENRE_2021): Aminobenzoate degradation
Organism: Clostridioides difficile 630
3 reactions and 2 genes.
The model file names no subsystems; reactions are grouped by the subsystem or pathway that their identifiers have in BiGG, VMH, KEGG or MetaCyc, so a group may be only a fragment of its pathway.

1. dihydrophloroglucinol hydrolase (rxn07622_c), EC 3.7.1.-
   H2O + Dihydrophloroglucinol <=> H+ + 3-Hydroxy-5-oxohexanoate  (cytosol)
   Genes: 272563.8.peg.3588

2. Parathion hydrolase (rxn03721_c), EC 3.1.8.1
   H2O + DNTP <=> H+ + PNP + DETP  (cytosol)
   Genes: 272563.8.peg.2977

3. aryldialkylphosphatase (rxn03837_c), EC 3.1.8.1
   H2O + Paraoxon <=> H+ + PNP + Diethylphosphoric acid  (cytosol)
   Genes: 272563.8.peg.2977